Purine metabolism - Lactobacillus delbrueckii subsp. bulgaricus 2038
KEGG pathway ldl00230
Organism: Lactobacillus delbrueckii subsp. bulgaricus 2038 (Prokaryotes > Bacteria > Bacilli > Lactobacillus)
Projected from a reference pathway through KEGG orthologs, so not all of it need apply to this organism.
Class: Metabolism > Nucleotide metabolism

De novo purine biosynthesis, PRPP + glutamine => IMP (module M00048, complete in this genome)
1) 5-Phospho-alpha-D-ribose 1-diphosphate + L-Glutamine => 5-Phosphoribosylamine. 5-Phosphoribosylamine + Diphosphate + L-Glutamate <=> L-Glutamine + 5-Phospho-alpha-D-ribose 1-diphosphate + H2O (R01072, EC 2.4.2.14). Catalysed by amidophosphoribosyltransferase: LBU_1236.
2) 5-Phosphoribosylamine => 5'-Phosphoribosylglycinamide. ATP + 5-Phosphoribosylamine + Glycine <=> ADP + Orthophosphate + 5'-Phosphoribosylglycinamide (R04144, EC 6.3.4.13). Catalysed by phosphoribosylamine---glycine ligase: LBU_1232.
3) 5'-Phosphoribosylglycinamide => 5'-Phosphoribosyl-N-formylglycinamide. 10-Formyltetrahydrofolate + 5'-Phosphoribosylglycinamide <=> Tetrahydrofolate + 5'-Phosphoribosyl-N-formylglycinamide (R04325, EC 2.1.2.2). Catalysed by phosphoribosylglycinamide formyltransferase 1: LBU_1234.
4) 5'-Phosphoribosyl-N-formylglycinamide => 2-(Formamido)-N1-(5'-phosphoribosyl)acetamidine. ATP + 5'-Phosphoribosyl-N-formylglycinamide + L-Glutamine + H2O <=> ADP + Orthophosphate + 2-(Formamido)-N1-(5'-phosphoribosyl)acetamidine + L-Glutamate (R04463, EC 6.3.5.3). Catalysed by phosphoribosylformylglycinamidine synthase subunit PurS: LBU_1239; phosphoribosylformylglycinamidine synthase subunit PurQ / glutaminase: LBU_1238; phosphoribosylformylglycinamidine synthase subunit PurL: LBU_1237.
5) 2-(Formamido)-N1-(5'-phosphoribosyl)acetamidine => Aminoimidazole ribotide. ATP + 2-(Formamido)-N1-(5'-phosphoribosyl)acetamidine <=> ADP + Orthophosphate + Aminoimidazole ribotide (R04208, EC 6.3.3.1). Catalysed by phosphoribosylformylglycinamidine cyclo-ligase: LBU_1235.
6) Aminoimidazole ribotide => 5-Carboxyamino-1-(5-phospho-D-ribosyl)imidazole. ATP + Aminoimidazole ribotide + HCO3- <=> ADP + Orthophosphate + 5-Carboxyamino-1-(5-phospho-D-ribosyl)imidazole (R07404, EC 6.3.4.18). Catalysed by 5-(carboxyamino)imidazole ribonucleotide synthase: LBU_1242.
7) 5-Carboxyamino-1-(5-phospho-D-ribosyl)imidazole <=> 1-(5-Phospho-D-ribosyl)-5-amino-4-imidazolecarboxylate (R07405, EC 5.4.99.18). Catalysed by 5-(carboxyamino)imidazole ribonucleotide mutase: LBU_1243.
8) 1-(5-Phospho-D-ribosyl)-5-amino-4-imidazolecarboxylate <=> 1-(5'-Phosphoribosyl)-5-amino-4-(N-succinocarboxamide)-imidazole. ATP + 1-(5-Phospho-D-ribosyl)-5-amino-4-imidazolecarboxylate + L-Aspartate <=> ADP + Orthophosphate + 1-(5'-Phosphoribosyl)-5-amino-4-(N-succinocarboxamide)-imidazole (R04591, EC 6.3.2.6). Catalysed by phosphoribosylaminoimidazole-succinocarboxamide synthase: LBU_1240.
9) 1-(5'-Phosphoribosyl)-5-amino-4-(N-succinocarboxamide)-imidazole <=> 1-(5'-Phosphoribosyl)-5-amino-4-imidazolecarboxamide. 1-(5'-Phosphoribosyl)-5-amino-4-(N-succinocarboxamide)-imidazole <=> Fumarate + 1-(5'-Phosphoribosyl)-5-amino-4-imidazolecarboxamide (R04559, EC 4.3.2.2). Catalysed by adenylosuccinate lyase: LBU_1241.
10) 1-(5'-Phosphoribosyl)-5-amino-4-imidazolecarboxamide => 1-(5'-Phosphoribosyl)-5-formamido-4-imidazolecarboxamide. 10-Formyltetrahydrofolate + 1-(5'-Phosphoribosyl)-5-amino-4-imidazolecarboxamide <=> Tetrahydrofolate + 1-(5'-Phosphoribosyl)-5-formamido-4-imidazolecarboxamide (R04560, EC 2.1.2.3). Catalysed by phosphoribosylaminoimidazolecarboxamide formyltransferase / IMP cyclohydrolase: LBU_1233.
11) 1-(5'-Phosphoribosyl)-5-formamido-4-imidazolecarboxamide <=> IMP. IMP + H2O <=> 1-(5'-Phosphoribosyl)-5-formamido-4-imidazolecarboxamide (R01127, EC 3.5.4.10). Catalysed by phosphoribosylaminoimidazolecarboxamide formyltransferase / IMP cyclohydrolase: LBU_1233.

Guanine ribonucleotide biosynthesis, IMP => GDP,GTP (module M00050, partly present)
1) IMP => Xanthosine 5'-phosphate. IMP + NAD+ + H2O <=> Xanthosine 5'-phosphate + NADH + H+ (R01130, EC 1.1.1.205). Catalysed by IMP dehydrogenase: LBU_0233.
2) Xanthosine 5'-phosphate => GMP. ATP + Xanthosine 5'-phosphate + Ammonia <=> AMP + Diphosphate + GMP (R01230, EC 6.3.5.2). Catalysed by GMP synthase (glutamine-hydrolysing): LBU_0234. Alternatively: ATP + Xanthosine 5'-phosphate + L-Glutamine + H2O <=> AMP + Diphosphate + GMP + L-Glutamate (R01231, EC 6.3.5.2). Catalysed by GMP synthase (glutamine-hydrolysing): LBU_0234.
3) GMP <=> GDP. ATP + GMP <=> ADP + GDP (R00332, EC 2.7.4.8). Catalysed by guanylate kinase: LBU_1211, LBU_1639.
4) GDP <=> GTP. Reaction R00330. No gene is listed for this step.

Adenine ribonucleotide biosynthesis, IMP => ADP,ATP (module M00049, partly present)
1) IMP => N6-(1,2-Dicarboxyethyl)-AMP. GTP + IMP + L-Aspartate <=> GDP + Orthophosphate + N6-(1,2-Dicarboxyethyl)-AMP (R01135, EC 6.3.4.4). Catalysed by adenylosuccinate synthase: LBU_0227.
2) N6-(1,2-Dicarboxyethyl)-AMP => AMP. N6-(1,2-Dicarboxyethyl)-AMP <=> Fumarate + AMP (R01083, EC 4.3.2.2). Catalysed by adenylosuccinate lyase: LBU_1241.
3) AMP <=> ADP. ATP + AMP <=> 2 ADP (R00127, EC 2.7.4.3). Catalysed by adenylate kinase: LBU_0341.
4) ADP <=> ATP. Reaction R00331. No gene is listed for this step.

Further reactions
- Adenosine => Inosine. Adenosine + H2O <=> Inosine + Ammonia (R01560, EC 3.5.4.4). Catalysed by adenosine deaminase: LBU_1256.
- D-Ribose 5-phosphate => 5-Phospho-alpha-D-ribose 1-diphosphate. ATP + D-Ribose 5-phosphate <=> AMP + 5-Phospho-alpha-D-ribose 1-diphosphate (R01049, EC 2.7.6.1). Catalysed by ribose-phosphate pyrophosphokinase: LBU_0136, LBU_0280.
- 1-(5'-Phosphoribosyl)-5-amino-4-imidazolecarboxamide <=> 5-Amino-4-imidazolecarboxyamide. 1-(5'-Phosphoribosyl)-5-amino-4-imidazolecarboxamide + Diphosphate <=> 5-Amino-4-imidazolecarboxyamide + 5-Phospho-alpha-D-ribose 1-diphosphate (R04378, EC 2.4.2.7). Catalysed by adenine phosphoribosyltransferase: LBU_1119.
- Adenine => Hypoxanthine. Adenine + H2O <=> Hypoxanthine + Ammonia (R01244, EC 3.5.4.2). Catalysed by adenine deaminase: LBU_0901; adenine deaminase: LBU_0899.
- Hypoxanthine => IMP. IMP + Diphosphate <=> Hypoxanthine + 5-Phospho-alpha-D-ribose 1-diphosphate (R01132, EC 2.4.2.8). Catalysed by hypoxanthine phosphoribosyltransferase: LBU_0449.
- Deoxyadenosine => dAMP. ATP + Deoxyadenosine <=> ADP + dAMP (R02089, EC 2.7.1.76). Catalysed by deoxyadenosine kinase: LBU_1779.
- dAMP <=> dADP. ATP + dAMP <=> ADP + dADP (R01547, EC 2.7.4.3). Catalysed by adenylate kinase: LBU_0341.
- Deoxyadenosine => Deoxyinosine. Deoxyadenosine + H2O <=> Deoxyinosine + Ammonia (R02556, EC 3.5.4.4). Catalysed by adenosine deaminase: LBU_1256.
- AMP <=> Adenine. AMP + Diphosphate <=> Adenine + 5-Phospho-alpha-D-ribose 1-diphosphate (R00190, EC 2.4.2.7). Catalysed by adenine phosphoribosyltransferase: LBU_1119.
- Xanthine => Xanthosine 5'-phosphate. Xanthosine 5'-phosphate + Diphosphate <=> Xanthine + 5-Phospho-alpha-D-ribose 1-diphosphate (R02142, EC 2.4.2.22, 2.4.2.8). Catalysed by hypoxanthine phosphoribosyltransferase: LBU_0449; xanthine phosphoribosyltransferase: LBU_0232.
- P1,P4-Bis(5'-adenosyl)tetraphosphate => ADP. P1,P4-Bis(5'-adenosyl)tetraphosphate + H2O <=> 2 ADP (R00125, EC 3.6.1.41). Catalysed by bis(5'-nucleosyl)-tetraphosphatase (symmetrical): LBU_1283.
- ATP => dATP. dATP + Thioredoxin disulfide + H2O <=> ATP + Thioredoxin (R02014, EC 1.17.4.2). Catalysed by ribonucleoside-triphosphate reductase (thioredoxin): LBU_0061.
- ATP => dATP. ATP + Formate <=> dATP + CO2 + H2O (R11634, EC 1.1.98.6). Catalysed by ribonucleoside-triphosphate reductase (formate): LBU_0165.
- GMP => IMP. IMP + Ammonia + NADP+ <=> GMP + NADPH + H+ (R01134, EC 1.7.1.7). Catalysed by GMP reductase: LBU_0228.
- Guanine => GMP. GMP + Diphosphate <=> Guanine + 5-Phospho-alpha-D-ribose 1-diphosphate (R01229, EC 2.4.2.22, 2.4.2.8). Catalysed by hypoxanthine phosphoribosyltransferase: LBU_0449; xanthine phosphoribosyltransferase: LBU_0232.
- dGTP => dGMP. dGTP + H2O <=> dGMP + Diphosphate (R01855, EC 3.6.1.-). Catalysed by XTP/dITP diphosphohydrolase: LBU_1361.
- Deoxyguanosine <=> dGMP. ATP + Deoxyguanosine <=> ADP + dGMP (R01967, EC 2.7.1.113). Catalysed by deoxyguanosine kinase: LBU_1780.
- dGMP <=> dGDP. ATP + dGMP <=> ADP + dGDP (R02090, EC 2.7.4.8). Catalysed by guanylate kinase: LBU_1211, LBU_1639.
- N6-Succino-2-amino-2'-deoxyadenylate => dZMP. N6-Succino-2-amino-2'-deoxyadenylate <=> dZMP + Fumarate (R12851, EC 4.3.2.2). Catalysed by adenylosuccinate lyase: LBU_1241.
- dZMP => dZDP. dZMP + ATP <=> dZDP + ADP (R12852, EC 2.7.4.8). Catalysed by guanylate kinase: LBU_1211, LBU_1639.
- GTP => Guanosine 3'-diphosphate 5'-triphosphate. ATP + GTP <=> AMP + Guanosine 3'-diphosphate 5'-triphosphate (R00429, EC 2.7.6.5). Catalysed by GTP diphosphokinase / guanosine-3',5'-bis(diphosphate) 3'-diphosphatase: LBU_0754; GTP pyrophosphokinase: LBU_0486, LBU_0741.
- Guanosine 3'-diphosphate 5'-triphosphate <=> Guanosine 3',5'-bis(diphosphate). Guanosine 3'-diphosphate 5'-triphosphate + H2O <=> Guanosine 3',5'-bis(diphosphate) + Orthophosphate (R03409, EC 3.6.1.11, 3.6.1.40). Catalysed by exopolyphosphatase / guanosine-5'-triphosphate,3'-diphosphate pyrophosphatase: LBU_0432.
- Guanosine 3',5'-bis(diphosphate) <=> GDP. Guanosine 3',5'-bis(diphosphate) + H2O <=> GDP + Diphosphate (R00336, EC 3.1.7.2). Catalysed by GTP diphosphokinase / guanosine-3',5'-bis(diphosphate) 3'-diphosphatase: LBU_0754.
- GTP => dGTP. dGTP + Thioredoxin disulfide + H2O <=> GTP + Thioredoxin (R02020, EC 1.17.4.2). Catalysed by ribonucleoside-triphosphate reductase (thioredoxin): LBU_0061.
- GTP => dGTP. GTP + Formate <=> dGTP + CO2 + H2O (R11633, EC 1.1.98.6). Catalysed by ribonucleoside-triphosphate reductase (formate): LBU_0165.
- ITP => IMP. ITP + H2O <=> IMP + Diphosphate (R00720, EC 3.6.1.66). Catalysed by XTP/dITP diphosphohydrolase: LBU_1361.
- ADP-ribose => D-Ribose 5-phosphate. ADP-ribose + H2O <=> AMP + D-Ribose 5-phosphate (R01054, EC 3.6.1.13, 3.6.1.-). Catalysed by ADP-ribose diphosphatase: LBU_0643, LBU_1443.
- alpha-D-Ribose 1-phosphate <=> D-Ribose 5-phosphate (R01057, EC 5.4.2.2). Catalysed by phosphoglucomutase: LBU_1503.
- XTP => Xanthosine 5'-phosphate. XTP + H2O <=> Xanthosine 5'-phosphate + Diphosphate (R02720, EC 3.6.1.66). Catalysed by XTP/dITP diphosphohydrolase: LBU_1361.
- dITP => 2'-Deoxyinosine 5'-phosphate. dITP + H2O <=> 2'-Deoxyinosine 5'-phosphate + Diphosphate (R03531, EC 3.6.1.66). Catalysed by XTP/dITP diphosphohydrolase: LBU_1361.
- 2',3'-Cyclic AMP => 3'-AMP. 2',3'-Cyclic AMP + H2O <=> 3'-AMP (R03537, EC 3.1.4.16). Catalysed by 2',3'-cyclic-nucleotide 2'-phosphodiesterase / 3'-nucleotidase: LBU_0706.
- 3'-AMP => Adenosine. 3'-AMP + H2O <=> Adenosine + Orthophosphate (R01562, EC 3.1.3.6). Catalysed by 2',3'-cyclic-nucleotide 2'-phosphodiesterase / 3'-nucleotidase: LBU_0706.
- 2',3'-Cyclic GMP => Guanosine 3'-phosphate. 2',3'-Cyclic GMP + H2O <=> Guanosine 3'-phosphate (R05135, EC 3.1.4.16). Catalysed by 2',3'-cyclic-nucleotide 2'-phosphodiesterase / 3'-nucleotidase: LBU_0706.
- Guanosine 3'-phosphate => Guanosine. Guanosine 3'-phosphate + H2O <=> Guanosine + Orthophosphate (R02148, EC 3.1.3.6). Catalysed by 2',3'-cyclic-nucleotide 2'-phosphodiesterase / 3'-nucleotidase: LBU_0706.

Modules complete in this genome
- De novo purine biosynthesis, PRPP + glutamine => IMP (M00048)
- PRPP biosynthesis, ribose-5P => PRPP (M00005)
